Folate biosynthesis in an organism or community that the file does not name
Subsystem of SRR9206235.asm1 (Gibbons-Lab/2021_microbiome_course_data), a genome-scale metabolic model of an organism or community that the file does not name. It holds 6 reactions and 4 genes.
The model file names no subsystems; reactions are grouped by the subsystem or pathway that their identifiers have in BiGG, VMH, KEGG or MetaCyc, so a group may be only a fragment of its pathway.

- 4-aminobenzoate-glutamate + H2O + H+ <=> 4-Aminobenzoate + D-Glutamate in the cytosol. DACL, no gene assigned.
- 2 Amino 4 hydroxy 6 hydroxymethyl 7 8 dihydropteridine + 4-Aminobenzoate => Dihydropteroate + H2O in the cytosol. Dihydropteroate synthase, encoded by k141_75_5.
- Folate + H+ + NADH => 7,8-Dihydrofolate + NAD+ in the cytosol. Dihydrofolate:NAD+ oxidoreductase (EC 1.5.1.3), encoded by k141_84_283.
- Dihydroneopterin => 2 Amino 4 hydroxy 6 hydroxymethyl 7 8 dihydropteridine + Glycolaldehyde in the cytosol. Dihydroneopterin aldolase, encoded by k141_13_20 or k141_84_393.
- Folate + 2 H+ + 2 NADH => 2 NAD+ + 5,6,7,8-Tetrahydrofolate in the cytosol. 5,6,7,8-Tetrahydrofolate:NAD+ oxidoreductase (EC 1.5.1.3), encoded by k141_84_283.
- Folate + 2 H+ + 2 NADPH => 2 NADP+ + 5,6,7,8-Tetrahydrofolate in the cytosol. 5,6,7,8-Tetrahydrofolate:NADP+ oxidoreductase (EC 1.5.1.3), encoded by k141_84_283.

Genes: k141_84_283, k141_13_20, k141_84_393, k141_75_5